Biosynthesis of vancomycin group antibiotics in Clostridium botulinum (strain 657 / Type Ba4)
Subsystem of Path2Models BMID000000140868, a genome-scale metabolic model of Clostridium botulinum (strain 657 / Type Ba4). It holds 1 reaction and 2 genes.
The model assigns no subsystems; reactions are grouped by the KEGG pathway of their KEGG reaction, so a group may be only a fragment of its pathway. Arrows are two-way because the pipeline did not curate directions.

1. dTDPglucose 4,6-hydro-lyase (MNXR5009_i), EC 4.2.1.46
   H2O + dTDP-4-dehydro-6-deoxy-alpha-D-glucose <=> dTDP-alpha-D-glucose  (intracellular)
   Genes: CLJ_B2270 or MetaCyc_GCP3_2242_MONOMER
   KEGG R06513